# Metabolic pathways - Enterobacter intestinihominis (part 1 of 5)
KEGG pathway eit01100
Organism: Enterobacter intestinihominis (Prokaryotes > Bacteria > Enterobacteria > Enterobacter)
The steps and any description are KEGG's general ones. This genome's genes are matched to them by orthology.
Only part of this genome's gene assignments is listed here.
Class: Pathway map

beta-Oxidation (module M00087, complete in this genome):
Step 1: Palmitoyl-CoA <=> trans-Hexadec-2-enoyl-CoA. Palmitoyl-CoA + FAD <=> trans-Hexadec-2-enoyl-CoA + FADH2 (R01279, EC 1.3.99.-). Catalysed by acyl-CoA dehydrogenase: fadE (ACN6BD_04290).
Step 2: trans-Hexadec-2-enoyl-CoA <=> (S)-3-Hydroxyhexadecanoyl-CoA. (S)-3-Hydroxyhexadecanoyl-CoA <=> trans-Hexadec-2-enoyl-CoA + H2O (R04738, EC 4.2.1.17). Catalysed by 3-hydroxyacyl-CoA dehydrogenase / enoyl-CoA hydratase / 3-hydroxybutyryl-CoA epimerase: fadJ (ACN6BD_15385); 3-hydroxyacyl-CoA dehydrogenase / enoyl-CoA hydratase / 3-hydroxybutyryl-CoA epimerase / enoyl-CoA isomerase: fadB (ACN6BD_21630).
Step 3: (S)-3-Hydroxyhexadecanoyl-CoA <=> 3-Oxopalmitoyl-CoA. (S)-3-Hydroxyhexadecanoyl-CoA + NAD+ <=> 3-Oxopalmitoyl-CoA + NADH + H+ (R04737, EC 1.1.1.35). Catalysed by 3-hydroxyacyl-CoA dehydrogenase / enoyl-CoA hydratase / 3-hydroxybutyryl-CoA epimerase: fadJ; 3-hydroxyacyl-CoA dehydrogenase / enoyl-CoA hydratase / 3-hydroxybutyryl-CoA epimerase / enoyl-CoA isomerase: fadB.
Step 4: 3-Oxopalmitoyl-CoA <=> Tetradecanoyl-CoA + Acetyl-CoA. Tetradecanoyl-CoA + Acetyl-CoA <=> CoA + 3-Oxopalmitoyl-CoA (R03991, EC 2.3.1.16). Catalysed by acetyl-CoA acyltransferase: fadI (ACN6BD_15390), fadA (ACN6BD_21635).
Step 5: Tetradecanoyl-CoA <=> trans-Tetradec-2-enoyl-CoA. Tetradecanoyl-CoA + FAD <=> trans-Tetradec-2-enoyl-CoA + FADH2 (R03990, EC 1.3.99.-). Catalysed by acyl-CoA dehydrogenase: fadE.
Step 6: trans-Tetradec-2-enoyl-CoA <=> (S)-3-Hydroxytetradecanoyl-CoA. (S)-3-Hydroxytetradecanoyl-CoA <=> trans-Tetradec-2-enoyl-CoA + H2O (R04740, EC 4.2.1.17). Catalysed by 3-hydroxyacyl-CoA dehydrogenase / enoyl-CoA hydratase / 3-hydroxybutyryl-CoA epimerase: fadJ; 3-hydroxyacyl-CoA dehydrogenase / enoyl-CoA hydratase / 3-hydroxybutyryl-CoA epimerase / enoyl-CoA isomerase: fadB.
Step 7: (S)-3-Hydroxytetradecanoyl-CoA <=> 3-Oxotetradecanoyl-CoA. (S)-3-Hydroxytetradecanoyl-CoA + NAD+ <=> 3-Oxotetradecanoyl-CoA + NADH (R04739, EC 1.1.1.35). Catalysed by 3-hydroxyacyl-CoA dehydrogenase / enoyl-CoA hydratase / 3-hydroxybutyryl-CoA epimerase: fadJ; 3-hydroxyacyl-CoA dehydrogenase / enoyl-CoA hydratase / 3-hydroxybutyryl-CoA epimerase / enoyl-CoA isomerase: fadB.
Step 8: 3-Oxotetradecanoyl-CoA <=> Lauroyl-CoA + Acetyl-CoA. Lauroyl-CoA + Acetyl-CoA <=> CoA + 3-Oxotetradecanoyl-CoA (R03858, EC 2.3.1.16). Catalysed by acetyl-CoA acyltransferase: fadI, fadA.
Step 9: Lauroyl-CoA <=> 2-trans-Dodecenoyl-CoA. Lauroyl-CoA + FAD <=> 2-trans-Dodecenoyl-CoA + FADH2 (R03857, EC 1.3.99.-). Catalysed by acyl-CoA dehydrogenase: fadE.
Step 10: 2-trans-Dodecenoyl-CoA <=> (S)-3-Hydroxydodecanoyl-CoA. (S)-3-Hydroxydodecanoyl-CoA <=> 2-trans-Dodecenoyl-CoA + H2O (R04170, EC 4.2.1.17). Catalysed by 3-hydroxyacyl-CoA dehydrogenase / enoyl-CoA hydratase / 3-hydroxybutyryl-CoA epimerase: fadJ; 3-hydroxyacyl-CoA dehydrogenase / enoyl-CoA hydratase / 3-hydroxybutyryl-CoA epimerase / enoyl-CoA isomerase: fadB.
Step 11: (S)-3-Hydroxydodecanoyl-CoA <=> 3-Oxododecanoyl-CoA. (S)-3-Hydroxydodecanoyl-CoA + NAD+ <=> 3-Oxododecanoyl-CoA + NADH + H+ (R04741, EC 1.1.1.35). Catalysed by 3-hydroxyacyl-CoA dehydrogenase / enoyl-CoA hydratase / 3-hydroxybutyryl-CoA epimerase: fadJ; 3-hydroxyacyl-CoA dehydrogenase / enoyl-CoA hydratase / 3-hydroxybutyryl-CoA epimerase / enoyl-CoA isomerase: fadB.
Step 12: 3-Oxododecanoyl-CoA <=> Decanoyl-CoA + Acetyl-CoA. Decanoyl-CoA + Acetyl-CoA <=> CoA + 3-Oxododecanoyl-CoA (R04742, EC 2.3.1.16). Catalysed by acetyl-CoA acyltransferase: fadI, fadA.
Step 13: Decanoyl-CoA <=> trans-Dec-2-enoyl-CoA. Decanoyl-CoA + FAD <=> trans-Dec-2-enoyl-CoA + FADH2 (R04754, EC 1.3.99.-). Catalysed by acyl-CoA dehydrogenase: fadE.
Step 14: trans-Dec-2-enoyl-CoA <=> (S)-Hydroxydecanoyl-CoA. (S)-Hydroxydecanoyl-CoA <=> trans-Dec-2-enoyl-CoA + H2O (R04744, EC 4.2.1.17). Catalysed by 3-hydroxyacyl-CoA dehydrogenase / enoyl-CoA hydratase / 3-hydroxybutyryl-CoA epimerase: fadJ; 3-hydroxyacyl-CoA dehydrogenase / enoyl-CoA hydratase / 3-hydroxybutyryl-CoA epimerase / enoyl-CoA isomerase: fadB.
Step 15: (S)-Hydroxydecanoyl-CoA <=> 3-Oxodecanoyl-CoA. Reaction R04743.
Step 16: 3-Oxodecanoyl-CoA <=> Octanoyl-CoA + Acetyl-CoA. Octanoyl-CoA + Acetyl-CoA <=> CoA + 3-Oxodecanoyl-CoA (R03778, EC 2.3.1.16). Catalysed by acetyl-CoA acyltransferase: fadI, fadA.
Step 17: Octanoyl-CoA <=> trans-Oct-2-enoyl-CoA. Octanoyl-CoA + FAD <=> trans-Oct-2-enoyl-CoA + FADH2 (R03777, EC 1.3.99.-). Catalysed by acyl-CoA dehydrogenase: fadE.
Step 18: trans-Oct-2-enoyl-CoA <=> (S)-3-Hydroxyoctanoyl-CoA. (S)-3-Hydroxyoctanoyl-CoA <=> trans-Oct-2-enoyl-CoA + H2O (R04746, EC 4.2.1.17). Catalysed by 3-hydroxyacyl-CoA dehydrogenase / enoyl-CoA hydratase / 3-hydroxybutyryl-CoA epimerase: fadJ; 3-hydroxyacyl-CoA dehydrogenase / enoyl-CoA hydratase / 3-hydroxybutyryl-CoA epimerase / enoyl-CoA isomerase: fadB.
Step 19: (S)-3-Hydroxyoctanoyl-CoA <=> 3-Oxooctanoyl-CoA. (S)-3-Hydroxyoctanoyl-CoA + NAD+ <=> 3-Oxooctanoyl-CoA + NADH + H+ (R04745, EC 1.1.1.35). Catalysed by 3-hydroxyacyl-CoA dehydrogenase / enoyl-CoA hydratase / 3-hydroxybutyryl-CoA epimerase: fadJ; 3-hydroxyacyl-CoA dehydrogenase / enoyl-CoA hydratase / 3-hydroxybutyryl-CoA epimerase / enoyl-CoA isomerase: fadB.
Step 20: 3-Oxooctanoyl-CoA <=> Hexanoyl-CoA + Acetyl-CoA. Hexanoyl-CoA + Acetyl-CoA <=> CoA + 3-Oxooctanoyl-CoA (R04747, EC 2.3.1.16). Catalysed by acetyl-CoA acyltransferase: fadI, fadA.
Step 21: Hexanoyl-CoA <=> trans-Hex-2-enoyl-CoA. Hexanoyl-CoA + FAD <=> trans-Hex-2-enoyl-CoA + FADH2 (R04751, EC 1.3.99.-). Catalysed by acyl-CoA dehydrogenase: fadE.
Step 22: trans-Hex-2-enoyl-CoA <=> (S)-Hydroxyhexanoyl-CoA. (S)-Hydroxyhexanoyl-CoA <=> trans-Hex-2-enoyl-CoA + H2O (R04749, EC 4.2.1.17). Catalysed by 3-hydroxyacyl-CoA dehydrogenase / enoyl-CoA hydratase / 3-hydroxybutyryl-CoA epimerase: fadJ; 3-hydroxyacyl-CoA dehydrogenase / enoyl-CoA hydratase / 3-hydroxybutyryl-CoA epimerase / enoyl-CoA isomerase: fadB.
Step 23: (S)-Hydroxyhexanoyl-CoA <=> 3-Oxohexanoyl-CoA. (S)-Hydroxyhexanoyl-CoA + NAD+ <=> 3-Oxohexanoyl-CoA + NADH + H+ (R04748, EC 1.1.1.35). Catalysed by 3-hydroxyacyl-CoA dehydrogenase / enoyl-CoA hydratase / 3-hydroxybutyryl-CoA epimerase: fadJ; 3-hydroxyacyl-CoA dehydrogenase / enoyl-CoA hydratase / 3-hydroxybutyryl-CoA epimerase / enoyl-CoA isomerase: fadB.
Step 24: 3-Oxohexanoyl-CoA <=> Butanoyl-CoA + Acetyl-CoA. Acetyl-CoA + Butanoyl-CoA <=> CoA + 3-Oxohexanoyl-CoA (R01177, EC 2.3.1.16). Catalysed by acetyl-CoA acyltransferase: fadI, fadA.
Step 25: Butanoyl-CoA <=> Crotonoyl-CoA. Butanoyl-CoA + FAD <=> FADH2 + Crotonoyl-CoA (R01175, EC 1.3.99.-). Catalysed by acyl-CoA dehydrogenase: fadE.
Step 26: Crotonoyl-CoA <=> (S)-3-Hydroxybutanoyl-CoA. (S)-3-Hydroxybutanoyl-CoA <=> Crotonoyl-CoA + H2O (R03026, EC 4.2.1.17). Catalysed by 3-hydroxyacyl-CoA dehydrogenase / enoyl-CoA hydratase / 3-hydroxybutyryl-CoA epimerase: fadJ; 3-hydroxyacyl-CoA dehydrogenase / enoyl-CoA hydratase / 3-hydroxybutyryl-CoA epimerase / enoyl-CoA isomerase: fadB.
Step 27: (S)-3-Hydroxybutanoyl-CoA <=> Acetoacetyl-CoA. (S)-3-Hydroxybutanoyl-CoA + NAD+ <=> Acetoacetyl-CoA + NADH + H+ (R01975, EC 1.1.1.35). Catalysed by 3-hydroxyacyl-CoA dehydrogenase / enoyl-CoA hydratase / 3-hydroxybutyryl-CoA epimerase: fadJ; 3-hydroxyacyl-CoA dehydrogenase / enoyl-CoA hydratase / 3-hydroxybutyryl-CoA epimerase / enoyl-CoA isomerase: fadB.
Step 28: Acetoacetyl-CoA <=> Acetyl-CoA. 2 Acetyl-CoA <=> CoA + Acetoacetyl-CoA (R00238, EC 2.3.1.16). Catalysed by acetyl-CoA acyltransferase: fadI, fadA.

De novo purine biosynthesis, PRPP + glutamine => IMP (module M00048, complete in this genome):
Step 1: 5-Phospho-alpha-D-ribose 1-diphosphate + L-Glutamine <=> 5-Phosphoribosylamine. 5-Phosphoribosylamine + Diphosphate + L-Glutamate <=> L-Glutamine + 5-Phospho-alpha-D-ribose 1-diphosphate + H2O (R01072, EC 2.4.2.14). Catalysed by amidophosphoribosyltransferase: purF (ACN6BD_15280).
Step 2: 5-Phosphoribosylamine <=> 5'-Phosphoribosylglycinamide. ATP + 5-Phosphoribosylamine + Glycine <=> ADP + Orthophosphate + 5'-Phosphoribosylglycinamide (R04144, EC 6.3.4.13). Catalysed by phosphoribosylamine---glycine ligase: purD (ACN6BD_01310).
Step 3: 5'-Phosphoribosylglycinamide <=> 5'-Phosphoribosyl-N-formylglycinamide. Reaction R04325 or R06974.
Step 4: 5'-Phosphoribosyl-N-formylglycinamide <=> 2-(Formamido)-N1-(5'-phosphoribosyl)acetamidine. ATP + 5'-Phosphoribosyl-N-formylglycinamide + L-Glutamine + H2O <=> ADP + Orthophosphate + 2-(Formamido)-N1-(5'-phosphoribosyl)acetamidine + L-Glutamate (R04463, EC 6.3.5.3). Catalysed by phosphoribosylformylglycinamidine synthase: purL (ACN6BD_16405).
Step 5: 2-(Formamido)-N1-(5'-phosphoribosyl)acetamidine <=> Aminoimidazole ribotide. ATP + 2-(Formamido)-N1-(5'-phosphoribosyl)acetamidine <=> ADP + Orthophosphate + Aminoimidazole ribotide (R04208, EC 6.3.3.1). Catalysed by phosphoribosylformylglycinamidine cyclo-ligase: purM (ACN6BD_16090).
Step 6: Aminoimidazole ribotide <=> 5-Carboxyamino-1-(5-phospho-D-ribosyl)imidazole. ATP + Aminoimidazole ribotide + HCO3- <=> ADP + Orthophosphate + 5-Carboxyamino-1-(5-phospho-D-ribosyl)imidazole (R07404, EC 6.3.4.18). Catalysed by 5-(carboxyamino)imidazole ribonucleotide synthase: purK (ACN6BD_05345).
Step 7: 5-Carboxyamino-1-(5-phospho-D-ribosyl)imidazole <=> 1-(5-Phospho-D-ribosyl)-5-amino-4-imidazolecarboxylate. Reaction R07405.
Step 8: 1-(5-Phospho-D-ribosyl)-5-amino-4-imidazolecarboxylate <=> 1-(5'-Phosphoribosyl)-5-amino-4-(N-succinocarboxamide)-imidazole. Reaction R04591.
Step 9: 1-(5'-Phosphoribosyl)-5-amino-4-(N-succinocarboxamide)-imidazole <=> 1-(5'-Phosphoribosyl)-5-amino-4-imidazolecarboxamide. 1-(5'-Phosphoribosyl)-5-amino-4-(N-succinocarboxamide)-imidazole <=> Fumarate + 1-(5'-Phosphoribosyl)-5-amino-4-imidazolecarboxamide (R04559, EC 4.3.2.2). Catalysed by adenylosuccinate lyase: purB (ACN6BD_08410).
Step 10: 1-(5'-Phosphoribosyl)-5-amino-4-imidazolecarboxamide <=> 1-(5'-Phosphoribosyl)-5-formamido-4-imidazolecarboxamide. 10-Formyltetrahydrofolate + 1-(5'-Phosphoribosyl)-5-amino-4-imidazolecarboxamide <=> Tetrahydrofolate + 1-(5'-Phosphoribosyl)-5-formamido-4-imidazolecarboxamide (R04560, EC 2.1.2.3). Catalysed by phosphoribosylaminoimidazolecarboxamide formyltransferase / IMP cyclohydrolase: purH (ACN6BD_01315).
Step 11: 1-(5'-Phosphoribosyl)-5-formamido-4-imidazolecarboxamide <=> IMP. IMP + H2O <=> 1-(5'-Phosphoribosyl)-5-formamido-4-imidazolecarboxamide (R01127, EC 3.5.4.10). Catalysed by phosphoribosylaminoimidazolecarboxamide formyltransferase / IMP cyclohydrolase: purH.

Lysine biosynthesis, succinyl-DAP pathway, aspartate => lysine (module M00016, complete in this genome):
Step 1: L-Aspartate <=> 4-Phospho-L-aspartate. ATP + L-Aspartate <=> ADP + 4-Phospho-L-aspartate (R00480, EC 2.7.2.4). Catalysed by aspartate kinase: lysC (ACN6BD_01400); bifunctional aspartokinase / homoserine dehydrogenase 1: thrA (ACN6BD_03275).
Step 2: 4-Phospho-L-aspartate <=> L-Aspartate 4-semialdehyde. L-Aspartate 4-semialdehyde + Orthophosphate + NADP+ <=> 4-Phospho-L-aspartate + NADPH + H+ (R02291, EC 1.2.1.11). Catalysed by aspartate-semialdehyde dehydrogenase: asd (ACN6BD_20955).
Step 3: L-Aspartate 4-semialdehyde <=> (2S,4S)-4-Hydroxy-2,3,4,5-tetrahydrodipicolinate. Reaction R10147.
Step 4: (2S,4S)-4-Hydroxy-2,3,4,5-tetrahydrodipicolinate <=> 2,3,4,5-Tetrahydrodipicolinate. 2,3,4,5-Tetrahydrodipicolinate + NAD+ + H2O <=> (2S,4S)-4-Hydroxy-2,3,4,5-tetrahydrodipicolinate + NADH + H+ (R04198, EC 1.17.1.8). Catalysed by 4-hydroxy-tetrahydrodipicolinate reductase: dapB (ACN6BD_03380). Alternatively: 2,3,4,5-Tetrahydrodipicolinate + NADP+ + H2O <=> (2S,4S)-4-Hydroxy-2,3,4,5-tetrahydrodipicolinate + NADPH + H+ (R04199, EC 1.17.1.8). Catalysed by 4-hydroxy-tetrahydrodipicolinate reductase: dapB.
Step 5: 2,3,4,5-Tetrahydrodipicolinate <=> N-Succinyl-2-L-amino-6-oxoheptanedioate. Succinyl-CoA + 2,3,4,5-Tetrahydrodipicolinate + H2O <=> CoA + N-Succinyl-2-L-amino-6-oxoheptanedioate (R04365, EC 2.3.1.117). Catalysed by 2,3,4,5-tetrahydropyridine-2,6-dicarboxylate N-succinyltransferase: dapD (ACN6BD_03990).
Step 6: N-Succinyl-2-L-amino-6-oxoheptanedioate <=> N-Succinyl-LL-2,6-diaminoheptanedioate. N-Succinyl-LL-2,6-diaminoheptanedioate + 2-Oxoglutarate <=> N-Succinyl-2-L-amino-6-oxoheptanedioate + L-Glutamate (R04475, EC 2.6.1.17). Catalysed by acetylornithine/N-succinyldiaminopimelate aminotransferase: argD (ACN6BD_20695).
Step 7: N-Succinyl-LL-2,6-diaminoheptanedioate <=> LL-2,6-Diaminoheptanedioate. N-Succinyl-LL-2,6-diaminoheptanedioate + H2O <=> Succinate + LL-2,6-Diaminoheptanedioate (R02734, EC 3.5.1.18). Catalysed by succinyl-diaminopimelate desuccinylase: dapE (ACN6BD_15985).
Step 8: LL-2,6-Diaminoheptanedioate <=> meso-2,6-Diaminoheptanedioate (R02735, EC 5.1.1.7). Catalysed by diaminopimelate epimerase: dapF (ACN6BD_00895).
Step 9: meso-2,6-Diaminoheptanedioate <=> L-Lysine. Reaction R00451.

Citrate cycle, first carbon oxidation, oxaloacetate => 2-oxoglutarate (module M00010, complete in this genome):
Step 1: Oxaloacetate + Acetyl-CoA <=> Citrate. Reaction R00351.
Step 2: Citrate <=> Isocitrate. Citrate <=> cis-Aconitate + H2O (R01325, EC 4.2.1.3). Catalysed by aconitate hydratase 2 / 2-methylisocitrate dehydratase: acnB (ACN6BD_03765). Then: Isocitrate <=> cis-Aconitate + H2O (R01900, EC 4.2.1.3). Catalysed by aconitate hydratase 2 / 2-methylisocitrate dehydratase: acnB. Alternatively: Citrate <=> Isocitrate (R01324, EC 4.2.1.3). Catalysed by aconitate hydratase 2 / 2-methylisocitrate dehydratase: acnB.
Step 3: Isocitrate <=> 2-Oxoglutarate. Isocitrate + NADP+ <=> Oxalosuccinate + NADPH + H+ (R01899, EC 1.1.1.42). Catalysed by isocitrate dehydrogenase: icd (ACN6BD_08435). Then: Oxalosuccinate <=> 2-Oxoglutarate + CO2 (R00268, EC 1.1.1.42). Catalysed by isocitrate dehydrogenase: icd. Alternatively: Isocitrate + NADP+ <=> 2-Oxoglutarate + CO2 + NADPH + H+ (R00267, EC 1.1.1.42). Catalysed by isocitrate dehydrogenase: icd.

Histidine biosynthesis, PRPP => histidine (module M00026, complete in this genome):
Step 1: 5-Phospho-alpha-D-ribose 1-diphosphate <=> 1-(5-Phospho-D-ribosyl)-ATP. Reaction R01071.
Step 2: 1-(5-Phospho-D-ribosyl)-ATP <=> Phosphoribosyl-AMP. Reaction R04035.
Step 3: Phosphoribosyl-AMP <=> 5-(5-Phospho-D-ribosylaminoformimino)-1-(5-phosphoribosyl)-imidazole-4-carboxamide. Reaction R04037.
Step 4: 5-(5-Phospho-D-ribosylaminoformimino)-1-(5-phosphoribosyl)-imidazole-4-carboxamide <=> N-(5'-Phospho-D-1'-ribulosylformimino)-5-amino-1-(5''-phospho-D-ribosyl)-4-imidazolecarboxamide. Reaction R04640.
Step 5: N-(5'-Phospho-D-1'-ribulosylformimino)-5-amino-1-(5''-phospho-D-ribosyl)-4-imidazolecarboxamide <=> D-erythro-1-(Imidazol-4-yl)glycerol 3-phosphate. Reaction R04558.
Step 6: D-erythro-1-(Imidazol-4-yl)glycerol 3-phosphate <=> 3-(Imidazol-4-yl)-2-oxopropyl phosphate. D-erythro-1-(Imidazol-4-yl)glycerol 3-phosphate <=> 3-(Imidazol-4-yl)-2-oxopropyl phosphate + H2O (R03457, EC 4.2.1.19). Catalysed by imidazoleglycerol-phosphate dehydratase / histidinol-phosphatase: hisB (ACN6BD_14035).
Step 7: 3-(Imidazol-4-yl)-2-oxopropyl phosphate <=> L-Histidinol phosphate. L-Histidinol phosphate + 2-Oxoglutarate <=> 3-(Imidazol-4-yl)-2-oxopropyl phosphate + L-Glutamate (R03243, EC 2.6.1.9). Catalysed by histidinol-phosphate aminotransferase: hisC (ACN6BD_14030).
Step 8: L-Histidinol phosphate <=> L-Histidinol. L-Histidinol phosphate + H2O <=> L-Histidinol + Orthophosphate (R03013, EC 3.1.3.15). Catalysed by imidazoleglycerol-phosphate dehydratase / histidinol-phosphatase: hisB.
Step 9: L-Histidinol <=> L-Histidinal. L-Histidinol + NAD+ <=> L-Histidinal + NADH + H+ (R03012, EC 1.1.1.23). Catalysed by histidinol dehydrogenase: hisD (ACN6BD_14025).
Step 10: L-Histidinal <=> L-Histidine. L-Histidinal + H2O + NAD+ <=> L-Histidine + NADH + H+ (R01163, EC 1.1.1.23). Catalysed by histidinol dehydrogenase: hisD.

Pyrimidine ribonucleotide biosynthesis, UMP => UDP/UTP,CDP/CTP (module M00052, complete in this genome):
Step 1: UMP <=> UDP. ATP + UMP <=> ADP + UDP (R00158, EC 2.7.4.22). Catalysed by uridylate kinase: pyrH (ACN6BD_04015).
Step 2: UDP <=> UTP. ATP + UDP <=> ADP + UTP (R00156, EC 2.7.4.6). Catalysed by nucleoside-diphosphate kinase: ndk (ACN6BD_16235).
Step 3: UTP <=> CTP. ATP + UTP + Ammonia <=> ADP + Orthophosphate + CTP (R00571, EC 6.3.4.2). Catalysed by CTP synthase: pyrG (ACN6BD_17530). Alternatively: ATP + UTP + L-Glutamine + H2O <=> ADP + Orthophosphate + CTP + L-Glutamate (R00573, EC 6.3.4.2). Catalysed by CTP synthase: pyrG.
Step 4: CTP <=> CDP. ATP + CDP <=> ADP + CTP (R00570, EC 2.7.4.6). Catalysed by nucleoside-diphosphate kinase: ndk.

Gluconeogenesis, oxaloacetate => fructose-6P (module M00003, complete in this genome):
Step 1: Oxaloacetate <=> Phosphoenolpyruvate. Reaction R00431 or R00726 or R00341.
Step 2: Phosphoenolpyruvate <=> 2-Phospho-D-glycerate. Reaction R00658.
Step 3: 2-Phospho-D-glycerate <=> 3-Phospho-D-glycerate (R01518, EC 5.4.2.11). Catalysed by 2,3-bisphosphoglycerate-dependent phosphoglycerate mutase: gpmA (ACN6BD_06520); 2,3-bisphosphoglycerate-dependent phosphoglycerate mutase: gpmB (ACN6BD_03240).
Step 4: 3-Phospho-D-glycerate <=> 3-Phospho-D-glyceroyl phosphate. ATP + 3-Phospho-D-glycerate <=> ADP + 3-Phospho-D-glyceroyl phosphate (R01512, EC 2.7.2.3). Catalysed by phosphoglycerate kinase: pgk (ACN6BD_18315).
Step 5: 3-Phospho-D-glyceroyl phosphate <=> D-Glyceraldehyde 3-phosphate. D-Glyceraldehyde 3-phosphate + Orthophosphate + NAD+ <=> 3-Phospho-D-glyceroyl phosphate + NADH + H+ (R01061, EC 1.2.1.12). Catalysed by glyceraldehyde 3-phosphate dehydrogenase (phosphorylating): gapA (ACN6BD_08550), gap (ACN6BD_12805).
Step 6: D-Glyceraldehyde 3-phosphate <=> Glycerone phosphate (R01015, EC 5.3.1.1). Catalysed by triosephosphate isomerase (TIM): tpiA (ACN6BD_22085).
Step 7: Glycerone phosphate + D-Glyceraldehyde 3-phosphate <=> D-Fructose 1,6-bisphosphate. Reaction R01068.
Step 8: D-Fructose 1,6-bisphosphate <=> D-Fructose 6-phosphate. D-Fructose 1,6-bisphosphate + H2O <=> D-Fructose 6-phosphate + Orthophosphate (R00762, EC 3.1.3.11). Catalysed by fructose-1,6-bisphosphatase II: glpX (ACN6BD_18335), glpX (ACN6BD_22065).

Citrate cycle, second carbon oxidation, 2-oxoglutarate => oxaloacetate (module M00011, complete in this genome):
Step 1: 2-Oxoglutarate + Enzyme N6-(lipoyl)lysine => [Dihydrolipoyllysine-residue succinyltransferase] S-succinyldihydrolipoyllysine. 2-Oxoglutarate + Thiamin diphosphate <=> 3-Carboxy-1-hydroxypropyl-ThPP + CO2 (R00621, EC 1.2.4.2). Catalysed by 2-oxoglutarate dehydrogenase E1 component: sucA (ACN6BD_06380). Then: 3-Carboxy-1-hydroxypropyl-ThPP + Enzyme N6-(lipoyl)lysine <=> [Dihydrolipoyllysine-residue succinyltransferase] S-succinyldihydrolipoyllysine + Thiamin diphosphate (R03316, EC 1.2.4.2). Catalysed by 2-oxoglutarate dehydrogenase E1 component: sucA. Alternatively: 2-Oxoglutarate + Enzyme N6-(lipoyl)lysine <=> [Dihydrolipoyllysine-residue succinyltransferase] S-succinyldihydrolipoyllysine + CO2 (R01700, EC 1.2.4.2). Catalysed by 2-oxoglutarate dehydrogenase E1 component: sucA.
Step 2: [Dihydrolipoyllysine-residue succinyltransferase] S-succinyldihydrolipoyllysine => Succinyl-CoA + Enzyme N6-(dihydrolipoyl)lysine. Succinyl-CoA + Enzyme N6-(dihydrolipoyl)lysine <=> CoA + [Dihydrolipoyllysine-residue succinyltransferase] S-succinyldihydrolipoyllysine (R02570, EC 2.3.1.61). Catalysed by 2-oxoglutarate dehydrogenase E2 component (dihydrolipoamide succinyltransferase): odhB (ACN6BD_06385).
Step 3: Enzyme N6-(dihydrolipoyl)lysine <=> Enzyme N6-(lipoyl)lysine. Enzyme N6-(dihydrolipoyl)lysine + NAD+ <=> Enzyme N6-(lipoyl)lysine + NADH + H+ (R07618, EC 1.8.1.4). Catalysed by dihydrolipoyl dehydrogenase: lpdA (ACN6BD_03750).
Step 4: Succinyl-CoA <=> Succinate. ATP + Succinate + CoA <=> ADP + Orthophosphate + Succinyl-CoA (R00405, EC 6.2.1.5). Catalysed by succinyl-CoA synthetase alpha subunit: sucD (ACN6BD_06395); succinyl-CoA synthetase beta subunit: sucC (ACN6BD_06390).
Step 5: Succinate <=> Fumarate. Quinone + Succinate <=> Hydroquinone + Fumarate (R02164, EC 1.3.5.1). Catalysed by succinate dehydrogenase flavoprotein subunit: frdA (ACN6BD_01970); succinate dehydrogenase subunit C: frdC (ACN6BD_01960); succinate dehydrogenase subunit D: frdD (ACN6BD_01955).
Step 6: Fumarate <=> (S)-Malate. (S)-Malate <=> Fumarate + H2O (R01082, EC 4.2.1.2). Catalysed by fumarate hydratase D: fumD (ACN6BD_09110); fumarate hydratase, class II: fumC (ACN6BD_09420).
Step 7: (S)-Malate <=> Oxaloacetate. Reaction R00342 or R00361.

Trehalose biosynthesis, D-glucose-1P => trehalose (module M00565, complete in this genome):
Step 1: D-Glucose 1-phosphate <=> ADP-glucose. ATP + D-Glucose 1-phosphate <=> Diphosphate + ADP-glucose (R00948, EC 2.7.7.27). Catalysed by glucose-1-phosphate adenylyltransferase: glgC (ACN6BD_20940).
Step 2: ADP-glucose <=> Amylose. ADP-glucose + Amylose <=> ADP + Amylose (R02421, EC 2.4.1.21). Catalysed by starch synthase: glgA (ACN6BD_20935).
Step 3: Amylose <=> Starch. Reaction R02110.
Step 4: Starch <=> Maltodextrin. Reaction R11261.
Step 5: Maltodextrin <=> 1-alpha-D-[(1->4)-alpha-D-Glucosyl](n-1)-alpha-D-glucopyranoside (R01824, EC 5.4.99.15). Catalysed by (1->4)-alpha-D-glucan 1-alpha-D-glucosylmutase: treY (ACN6BD_11185).
Step 6: 1-alpha-D-[(1->4)-alpha-D-Glucosyl](n-1)-alpha-D-glucopyranoside <=> alpha,alpha-Trehalose. 1-alpha-D-[(1->4)-alpha-D-Glucosyl](n-1)-alpha-D-glucopyranoside + H2O <=> alpha,alpha-Trehalose + Maltodextrin (R11256, EC 3.2.1.141). Catalysed by maltooligosyltrehalose trehalohydrolase: treZ (ACN6BD_11190).

Pyruvate oxidation, pyruvate => acetyl-CoA (module M00307, complete in this genome):
Step 1: Pyruvate + Thiamin diphosphate => 2-(alpha-Hydroxyethyl)thiamine diphosphate. Pyruvate + Thiamin diphosphate <=> 2-(alpha-Hydroxyethyl)thiamine diphosphate + CO2 (R00014, EC 1.2.4.1, 2.2.1.6). Catalysed by pyruvate dehydrogenase E1 component: aceE (ACN6BD_03740); acetolactate synthase I/II/III large subunit: ilvI (ACN6BD_03560); acetolactate synthase I/III small subunit: ilvN (ACN6BD_00175), ilvN (ACN6BD_03565); acetolactate synthase II small subunit: ilvM (ACN6BD_21840).
Step 2: 2-(alpha-Hydroxyethyl)thiamine diphosphate + Enzyme N6-(lipoyl)lysine <=> [Dihydrolipoyllysine-residue acetyltransferase] S-acetyldihydrolipoyllysine + Thiamin diphosphate (R03270, EC 1.2.4.1). Catalysed by pyruvate dehydrogenase E1 component: aceE.
Step 3: [Dihydrolipoyllysine-residue acetyltransferase] S-acetyldihydrolipoyllysine => Acetyl-CoA + Enzyme N6-(dihydrolipoyl)lysine. Acetyl-CoA + Enzyme N6-(dihydrolipoyl)lysine <=> CoA + [Dihydrolipoyllysine-residue acetyltransferase] S-acetyldihydrolipoyllysine (R02569, EC 2.3.1.12). Catalysed by pyruvate dehydrogenase E2 component (dihydrolipoyllysine-residue acetyltransferase): aceF (ACN6BD_03745).
- Alternative to steps 1-3: Pyruvate <=> Acetyl-CoA. Pyruvate + CoA + NAD+ <=> Acetyl-CoA + CO2 + NADH + H+ (R00209, EC 1.2.1.104). Catalysed by pyruvate dehydrogenase E1 component: aceE; dihydrolipoyl dehydrogenase: lpdA; pyruvate dehydrogenase E2 component (dihydrolipoyllysine-residue acetyltransferase): aceF. Alternatively: 2 Reduced ferredoxin + Acetyl-CoA + CO2 + 2 H+ <=> 2 Oxidized ferredoxin + Pyruvate + CoA (R01196, EC 1.2.7.1). Catalysed by pyruvate-ferredoxin/flavodoxin oxidoreductase: nifJ (ACN6BD_11705). Alternatively: Pyruvate + CoA + Oxidized flavodoxin <=> Acetyl-CoA + CO2 + Reduced flavodoxin (R10866, EC 1.2.8.1). Catalysed by pyruvate-ferredoxin/flavodoxin oxidoreductase: nifJ.
Step 4: Enzyme N6-(dihydrolipoyl)lysine <=> Enzyme N6-(lipoyl)lysine. Reaction R07618 (lpdA), as in step 3 of module M00011.

UDP-MurNAc biosynthesis, Fru-6P => UDP-MurNAc (module M00995, complete in this genome):
Step 1: D-Fructose 6-phosphate <=> D-Glucosamine 6-phosphate. L-Glutamine + D-Fructose 6-phosphate <=> L-Glutamate + D-Glucosamine 6-phosphate (R00768, EC 2.6.1.16). Catalysed by glutamine---fructose-6-phosphate transaminase (isomerizing): glmS (ACN6BD_22570).
Step 2: D-Glucosamine 6-phosphate <=> alpha-D-Glucosamine 1-phosphate. Reaction R02060.
Step 3: alpha-D-Glucosamine 1-phosphate <=> N-Acetyl-alpha-D-glucosamine 1-phosphate. Acetyl-CoA + alpha-D-Glucosamine 1-phosphate <=> CoA + N-Acetyl-alpha-D-glucosamine 1-phosphate (R05332, EC 2.3.1.157). Catalysed by bifunctional UDP-N-acetylglucosamine pyrophosphorylase / glucosamine-1-phosphate N-acetyltransferase: glmU (ACN6BD_22565).
Step 4: N-Acetyl-alpha-D-glucosamine 1-phosphate <=> UDP-N-acetyl-alpha-D-glucosamine. UTP + N-Acetyl-alpha-D-glucosamine 1-phosphate <=> Diphosphate + UDP-N-acetyl-alpha-D-glucosamine (R00416, EC 2.7.7.23). Catalysed by bifunctional UDP-N-acetylglucosamine pyrophosphorylase / glucosamine-1-phosphate N-acetyltransferase: glmU.
Step 5: UDP-N-acetyl-alpha-D-glucosamine <=> UDP-N-acetyl-3-(1-carboxyvinyl)-D-glucosamine. Phosphoenolpyruvate + UDP-N-acetyl-alpha-D-glucosamine <=> UDP-N-acetyl-3-(1-carboxyvinyl)-D-glucosamine + Orthophosphate (R00660, EC 2.5.1.7). Catalysed by UDP-N-acetylglucosamine 1-carboxyvinyltransferase: murA (ACN6BD_19865).
Step 6: UDP-N-acetyl-3-(1-carboxyvinyl)-D-glucosamine <=> UDP-N-acetylmuramate. Reaction R03191 or R03192.

PreQ1 biosynthesis, GTP => 7-Aminomethyl-7-deazaguanine (module M00988, complete in this genome):
Step 1: GTP <=> Formamidopyrimidine nucleoside triphosphate. Reaction R00428.
Step 2: Formamidopyrimidine nucleoside triphosphate <=> 2,5-Diaminopyrimidine nucleoside triphosphate. Reaction R05046.
Step 3: 2,5-Diaminopyrimidine nucleoside triphosphate <=> 2,5-Diamino-6-(5'-triphosphoryl-3',4'-trihydroxy-2'-oxopentyl)-amino-4-oxopyrimidine. Reaction R05048.
Step 4: 2,5-Diamino-6-(5'-triphosphoryl-3',4'-trihydroxy-2'-oxopentyl)-amino-4-oxopyrimidine <=> 7,8-Dihydroneopterin 3'-triphosphate. Reaction R04639.
Step 5: 7,8-Dihydroneopterin 3'-triphosphate <=> 6-Carboxy-5,6,7,8-tetrahydropterin. 7,8-Dihydroneopterin 3'-triphosphate + H2O <=> 6-Carboxy-5,6,7,8-tetrahydropterin + Acetaldehyde + Triphosphate (R09959, EC 4.1.2.50). Catalysed by 6-pyruvoyltetrahydropterin/6-carboxytetrahydropterin synthase: queD (ACN6BD_17485).
Step 6: 6-Carboxy-5,6,7,8-tetrahydropterin <=> 7-Carboxy-7-carbaguanine. 6-Carboxy-5,6,7,8-tetrahydropterin <=> 7-Carboxy-7-carbaguanine + Ammonia (R10002, EC 4.3.99.3). Catalysed by 7-carboxy-7-deazaguanine synthase: queE (ACN6BD_17505).
Step 7: 7-Carboxy-7-carbaguanine <=> 7-Cyano-7-carbaguanine. 2 ATP + Ammonia + 7-Carboxy-7-carbaguanine <=> 2 AMP + 2 Diphosphate + 7-Cyano-7-carbaguanine (R09978, EC 6.3.4.20). Catalysed by 7-cyano-7-deazaguanine synthase: queC (ACN6BD_05030).
Step 8: 7-Cyano-7-carbaguanine <=> 7-Aminomethyl-7-carbaguanine. 7-Aminomethyl-7-carbaguanine + 2 NADP+ <=> 7-Cyano-7-carbaguanine + 2 NADPH + 2 H+ (R07605, EC 1.7.1.13). Catalysed by 7-cyano-7-deazaguanine reductase: queF (ACN6BD_17600).

Assimilatory nitrate reduction, nitrate => ammonia (module M00531, complete in this genome):
Step 1: Nitrate <=> Nitrite. Nitrite + Acceptor + H2O <=> Nitrate + Reduced acceptor (R00798, EC 1.7.99.-). Catalysed by nitrate reductase gamma subunit: narI (ACN6BD_11475), narI (ACN6BD_12410).
Step 2: Nitrite <=> Ammonia. Ammonia + 3 NAD+ + 2 H2O <=> Nitrite + 3 NADH + 3 H+ (R00787, EC 1.7.1.4). Catalysed by nitrite reductase [NAD(P)H]: nirB (ACN6BD_12455). Alternatively: Ammonia + 3 NADP+ + 2 H2O <=> Nitrite + 3 NADPH + 3 H+ (R00789, EC 1.7.1.4). Catalysed by nitrite reductase [NAD(P)H]: nirB.

Arginine biosynthesis, ornithine => arginine (module M00844, complete in this genome):
Step 1: Carbamoyl phosphate + L-Ornithine <=> L-Citrulline. Carbamoyl phosphate + L-Ornithine <=> Orthophosphate + L-Citrulline (R01398, EC 2.1.3.3). Catalysed by ornithine carbamoyltransferase: argF (ACN6BD_02490), argF (ACN6BD_02535).
Step 2: L-Citrulline + L-Aspartate <=> N-(L-Arginino)succinate. ATP + L-Citrulline + L-Aspartate <=> AMP + Diphosphate + N-(L-Arginino)succinate (R01954, EC 6.3.4.5). Catalysed by argininosuccinate synthase: argG (ACN6BD_19775).
Step 3: N-(L-Arginino)succinate <=> L-Arginine + Fumarate. N-(L-Arginino)succinate <=> Fumarate + L-Arginine (R01086, EC 4.3.2.1). Catalysed by argininosuccinate lyase: argH (ACN6BD_21945).

Arginine succinyltransferase pathway, arginine => glutamate (module M00879, complete in this genome):
Step 1: L-Arginine <=> N2-Succinyl-L-arginine. Succinyl-CoA + L-Arginine <=> CoA + N2-Succinyl-L-arginine (R00832, EC 2.3.1.109). Catalysed by arginine N-succinyltransferase: astA (ACN6BD_08660).
Step 2: N2-Succinyl-L-arginine <=> N2-Succinyl-L-ornithine. N2-Succinyl-L-arginine + 2 H2O <=> N2-Succinyl-L-ornithine + CO2 + 2 Ammonia (R04189, EC 3.5.3.23). Catalysed by succinylarginine dihydrolase: astB (ACN6BD_08670).
Step 3: N2-Succinyl-L-ornithine <=> N-Succinyl-L-glutamate 5-semialdehyde. Reaction R04217.
Step 4: N-Succinyl-L-glutamate 5-semialdehyde <=> N-Succinyl-L-glutamate. N-Succinyl-L-glutamate 5-semialdehyde + NAD+ + H2O <=> N-Succinyl-L-glutamate + NADH + H+ (R05049, EC 1.2.1.71). Catalysed by succinylglutamic semialdehyde dehydrogenase: astD (ACN6BD_08665).
Step 5: N-Succinyl-L-glutamate <=> L-Glutamate. Reaction R00411.

Adenine ribonucleotide biosynthesis, IMP => ADP,ATP (module M00049, complete in this genome):
Step 1: IMP <=> N6-(1,2-Dicarboxyethyl)-AMP. Reaction R01135.
Step 2: N6-(1,2-Dicarboxyethyl)-AMP <=> AMP. N6-(1,2-Dicarboxyethyl)-AMP <=> Fumarate + AMP (R01083, EC 4.3.2.2). Catalysed by adenylosuccinate lyase: purB.
Step 3: AMP => ADP. Reaction R00127 or R00333.
Step 4: ADP <=> ATP. ATP + NDP <=> ADP + Nucleoside triphosphate (R00331, EC 2.7.4.6). Catalysed by nucleoside-diphosphate kinase: ndk.

Glutathione biosynthesis, glutamate => glutathione (module M00118, complete in this genome):
Step 1: L-Glutamate <=> gamma-L-Glutamyl-L-cysteine. ATP + L-Glutamate + L-Cysteine <=> ADP + Orthophosphate + gamma-L-Glutamyl-L-cysteine (R00894, EC 6.3.2.2). Catalysed by glutamate---cysteine ligase: gshA (ACN6BD_17105).
Step 2: gamma-L-Glutamyl-L-cysteine <=> Glutathione. ATP + gamma-L-Glutamyl-L-cysteine + Glycine <=> ADP + Orthophosphate + Glutathione (R00497, EC 6.3.2.3). Catalysed by glutathione synthase: gshB (ACN6BD_18485).

UDP-Glc biosynthesis, Glc => UDP-Glc (module M00549, complete in this genome):
Step 1: alpha-D-Glucose <=> alpha-D-Glucose 6-phosphate. ATP + alpha-D-Glucose <=> ADP + alpha-D-Glucose 6-phosphate (R01786, EC 2.7.1.2). Catalysed by glucokinase: glk (ACN6BD_15735).
Step 2: alpha-D-Glucose 6-phosphate <=> D-Glucose 1-phosphate. D-Glucose 1-phosphate <=> alpha-D-Glucose 6-phosphate (R00959, EC 5.4.2.2). Catalysed by phosphoglucomutase: pgm (ACN6BD_06270).
Step 3: D-Glucose 1-phosphate <=> UDP-glucose. Reaction R00289.

Phosphate acetyltransferase-acetate kinase pathway, acetyl-CoA => acetate (module M00579, complete in this genome):
Step 1: Acetyl-CoA <=> Acetyl phosphate. Acetyl-CoA + Orthophosphate <=> CoA + Acetyl phosphate (R00230, EC 2.3.1.8). Catalysed by phosphate acetyltransferase: pta (ACN6BD_15160).
Step 2: Acetyl phosphate <=> Acetate. ATP + Acetate <=> ADP + Acetyl phosphate (R00315, EC 2.7.2.1). Catalysed by acetate kinase: ackA (ACN6BD_15155).
